L-isoleucine biosynthesis I (from threonine) in an organism or community that the file does not name
Subsystem of LF82 (PaulineGHG/aucomana), a genome-scale metabolic model of an organism or community that the file does not name. It holds 7 reactions and 14 genes.

- L-isoleucine + 2-oxoglutarate <=> (3S)-3-methyl-2-oxopentanoate + L-glutamate in the cytosol. Branched-chain-amino-acid aminotransferase, encoded by LF82_1105.
- L-threonine => (2Z)-2-aminobut-2-enoate + H2O + H+ in the cytosol. L-serine dehydratase 2, encoded by (LF82_2236) or (LF82_2231) or (LF82_2094) or (LF82_1101) or (LF82_2095).
- (2Z)-2-aminobut-2-enoate => 2-iminobutanoate in the cytosol. RXN-15121, no gene assigned.
- 2-iminobutanoate + H2O + H+ => 2-oxobutanoate + ammonium in the cytosol. RXN-15123, no gene assigned.
- H+ + pyruvate + 2-oxobutanoate => (S)-2-aceto-2-hydroxybutanoate + CO2 in the cytosol. 2-aceto-2-hydroxy-butyrate synthase, encoded by (LF82_1102) or (LF82_1110) or (LF82_1108) or (LF82_1109) or (LF82_1107) or (LF82_1106).
- H+ + (S)-2-aceto-2-hydroxybutanoate + NADPH => (R)-2,3-dihydroxy-3-methylpentanoate + NADP+ in the cytosol. Ketol-acid reductoisomerase, encoded by LF82_1103.
- (R)-2,3-dihydroxy-3-methylpentanoate => H2O + (3S)-3-methyl-2-oxopentanoate in the cytosol. 2,3-Dihydroxy-3-methylvalerate dehydratase, encoded by LF82_1104.